AGORA2 Escherichia coli H299: Reactions with no subsystem
Organism: Escherichia coli H299
41 reactions and 20 genes.

1. ATP synthase (four protons for one ATP), periplasmatic (ATPS4pp)
   ADP [cytosol] + 4 H+ [periplasm] + phosphate [cytosol] → ATP [cytosol] + H2O [cytosol] + 3 H+ [cytosol]

2. cytochrome oxidase bd (ubiquinol-8: 2 protons), periplasmatic (CYTBDpp)
   2 H+ [cytosol] + 0.5 O2 [cytosol] + Ubiquinol-8 [cytosol] → H2O [cytosol] + 2 H+ [periplasm] + Ubiquinone-8 [cytosol]

3. formate dehydrogenase (quinone-8: 2 protons), periplasmatic (FDH2pp)
   Formate [cytosol] + 3 H+ [cytosol] + Ubiquinone-8 [cytosol] → CO2 [cytosol] + 2 H+ [periplasm] + Ubiquinol-8 [cytosol]

4. FMNH2-dependent monooxygenase (FDMO), EC 1.14.14.5
   Reduced FMN + Isethionic acid + O2 → FMN + glycolaldehyde + H2O + H+ + Sulfite  (cytosol)
   Genes: ECOG_RS16925 or WP_000055997.1

5. FMNH2-dependent monooxygenase (methanesulfonate) (FDMO2), EC 1.14.14.34, 1.14.14.5, 1.14.14.
   Reduced FMN + methanesulfonate + O2 → formaldehyde + FMN + H2O + H+ + Sulfite  (cytosol)
   Genes: ECOG_RS16925 or WP_000055997.1

6. FMNH2-dependent monooxygenase (ethanesulfonate) (FDMO3)
   ethanesulfonate + Reduced FMN + O2 → Acetaldehyde + FMN + H2O + H+ + Sulfite  (cytosol)
   Genes: WP_000055997.1 or ECOG_RS16925

7. FMNH2-dependent monooxygenase (butanesulfonate) (FDMO4), EC 1.14.14.5
   butanesulfonate + Reduced FMN + O2 → Butanal + FMN + H2O + H+ + Sulfite  (cytosol)
   Genes: WP_000055997.1 or ECOG_RS16925

8. FMN-dependent monooxygenase (hexanesulfonate) (FDMO5)
   Reduced FMN + hexanesulfonate + O2 → FMN + H2O + H+ + hexanal + Sulfite  (cytosol)
   Genes: ECOG_RS16925 or WP_000055997.1

9. FMNH2-dependent monooxygenase (sulfoacetate) (FDMO6)
   Reduced FMN + O2 + sulfoacetate → FMN + glyoxylate + H2O + H+ + Sulfite  (cytosol)
   Genes: WP_000055997.1 or ECOG_RS16925

10. Fe2 NAD oxidoreductase (FE2DH)
   2 Fe2+ + H+ + NAD+ ⇌ 2 Fe3+ + NADH  (cytosol)
   Genes: ECOG_RS17540

11. bio1
   0.0030965 10-Formyltetrahydrofolate + 0.0030965 2-Demethylmenaquinone 8 + 0.0030965 5-Methyltetrahydrofolate + 0.0030965 acyl carrier protein + 0.025011 Peptidoglycan polymer (n subunits) + 0.0030965 Adenosylcobalamin + 0.42793 L-alanine + 0.0030965 S-Adenosyl-L-methionine + 0.2467 L-arginine + 0.20083 L-asparagine + 0.20083 L-aspartate + 40.1102 ATP + 0.0030965 calcium(2+) + 0.0030965 Chloride + 0.010648 cardiolipin (tetraoctadecanoyl, n-C18:0) + 0.010648 cardiolipin (14-methyl-hexadecanoyl, anteiso-C17) + 0.010648 cardiolipin (15-methyl-hexadecanoyl, iso-C17) + 0.0030965 CoA + 0.0030965 Co2+ + 0.025011 core oligosaccharide lipid A + 0.084104 CTP + 0.0030965 Cu2+ + 0.076147 L-cysteine + 0.015572 dATP + 0.016469 dCTP + 0.016469 dGTP + DNA replication + 0.02504 dTDP-L-rhamnose + 0.015572 dTTP + 0.0030965 FAD + 0.0030965 Fe2+ + 0.0030965 Fe3+ + 0.21909 L-glutamine + 0.21909 L-glutamate + 0.50987 Glycine + 0.0030965 Reduced glutathione + 0.13541 GTP + 35.5403 H2O + 0.079264 L-histidine + 0.2418 L-isoleucine + 0.0030965 potassium + 0.02504 KDO(2)-lipid IV(A) with laurate + 0.37539 L-leucine + 0.28544 L-lysine + 0.1278 L-methionine + 0.0030965 magnesium + 0.0030965 Mn2+ + 0.0030965 Menaquinone 8 + 0.0030965 NAD+ + 0.0030965 NADP+ + 0.010648 phosphatidylethanolamine (dioctadecanoyl, n-C18:0) + 0.010648 Phosphatidylethanolamine (14-methyl-hexadecanoyl, anteiso-C17) + 0.010648 Phosphatidylethanolamine (15-methyl-hexadecanoyl, iso-C17) + 0.010648 Phosphatidylglycerol (dioctadecanoyl, n-C18:0) + 0.010648 Phosphatidylglycerol (14-methyl-hexadecanoyl, anteiso-C17) + 0.010648 Phosphatidylglycerol (15-methyl-hexadecanoyl, iso-C17) + 0.15452 L-phenylalanine + 0.0030965 Protoheme + 0.18435 L-proline + Protein biosynthesis + 0.0030965 Putrescine + 0.0030965 Pyridoxal 5-phosphate + 0.0030965 Ubiquinone-8 + 0.0030965 Riboflavin + RNA transcription + 0.17946 L-serine + 0.0030965 Siroheme + 0.0030965 sulfate + 0.0030965 Spermidine + 0.0030965 5,6,7,8-Tetrahydrofolate + 0.0030965 Thiamine diphosphate + 0.21107 L-threonine + 0.047202 L-tryptophan + 0.12068 L-tyrosine + 0.025011 Undecaprenyl diphosphate + 0.090832 UTP + 0.35223 L-valine + 0.0030965 Zinc → 0.025011 Peptidoglycan polymer (n-1 subunits) + 40 ADP + 0.0030965 apoprotein + Produced biomass + 0.0030965 Cobinamide + 0.0030965 5,6-Dimethylbenzimidazole + 40 H+ + 39.9969 phosphate + 0.4846 Diphosphate  (cytosol)

12. flavin reductase (NAD) (FLVRx), EC 1.5.1.36, 1.5.1.41
   H+ + NADH + Riboflavin → NAD+ + Reduced riboflavin  (cytosol)
   Genes: ECOG_RS19255

13. frdo (FRDO), EC 1.18.1.2
   Reduced ferredoxin + NADP+ → Oxidized ferredoxin + H+ + NADPH  (cytosol)
   Genes: WP_000796345.1 or WP_001286989.1 or ECOG_RS01700

14. hydrogen:ferredoxin oxidoreductase (HYD4), EC 1.12.7.2
   Reduced ferredoxin → Oxidized ferredoxin + Hydrogen  (cytosol)

15. hydrogenase (ubiquinone-8: 2 protons), periplasmatic (HYD1pp)
   Hydrogen [cytosol] + 2 H+ [cytosol] + Ubiquinone-8 [cytosol] → 2 H+ [periplasm] + Ubiquinol-8 [cytosol]

16. Hydrogenase (menaquinone8: 2 protons), periplasmatic (HYD2pp)
   Hydrogen [cytosol] + 2 H+ [cytosol] + Menaquinone 8 [cytosol] → 2 H+ [periplasm] + Menaquinol 8 [cytosol]

17. Cytochrome oxidase, proton pump (Menaquinol), periplasmatic (CYOmqpp)
   4 H+ [cytosol] + Menaquinol 8 [cytosol] + 0.5 O2 [cytosol] → H2O [cytosol] + 4 H+ [periplasm] + Menaquinone 8 [cytosol]

18. NADH dehydrogenase (menaquinone-8 & 0 protons) (NADH10), EC 1.6.5.3
   H+ + Menaquinone 8 + NADH → Menaquinol 8 + NAD+  (cytosol)
   Genes: WP_001295966.1 or ECOG_RS16125

19. cytochrome oxidase bd (menaquinol-8: 2 protons), periplasmatic (CYTBD2pp)
   2 H+ [cytosol] + Menaquinol 8 [cytosol] + 0.5 O2 [cytosol] → H2O [cytosol] + 2 H+ [periplasm] + Menaquinone 8 [cytosol]

20. Dimethyl sulfoxide reductase (Menaquinol 8) (DMSOR1), EC 1.8.5.3
   Dimethyl sulfoxide + Menaquinol 8 → Dimethyl sulfide + H2O + Menaquinone 8  (cytosol)
   Genes: ECOG_RS17115 and ECOG_RS17120 and ECOG_RS17125

21. Dimethyl sulfoxide reductase (Menaquinol), periplasmatic (DMSORmqpp)
   Dimethyl sulfoxide [periplasm] + Menaquinol 8 [cytosol] → Dimethyl sulfide [periplasm] + H2O [periplasm] + Menaquinone 8 [cytosol]

22. Ammonia-forming cytochrome c nitrite reductase, periplasmic (Menaquinol), periplasmatic (NO2rPmqpp)
   2 H+ [periplasm] + 3 Menaquinol 8 [cytosol] + Nitrite [periplasm] → 2 H2O [periplasm] + 3 Menaquinone 8 [cytosol] + Ammonium [periplasm]

23. Nitrate reductase (Menaquinol-8), periplasmatic (NO3R2pp)
   2 H+ [cytosol] + Menaquinol 8 [cytosol] + Nitrate [cytosol] → H2O [cytosol] + 2 H+ [periplasm] + Menaquinone 8 [cytosol] + Nitrite [cytosol]

24. nitrite Reductase (NADH) (NTRIR2x), EC 1.7.1.15
   5 H+ + 3 NADH + Nitrite → 2 H2O + 3 NAD+ + Ammonium  (cytosol)
   Genes: 656393.3.4415_50.peg

25. Nitrite reductase (NADP) (NTRIR2y), EC 1.7.1.4
   5 H+ + 3 NADPH + Nitrite → 2 H2O + 3 NADP+ + Ammonium  (cytosol)
   Genes: 656393.3.4415_50.peg

26. Cytochrome c nitrite reductase (NTRIR5), EC 1.7.2.2
   6 Ferricytochrome c + 2 H2O + Ammonium ⇌ 6 Ferrocytochrome C + 8 H+ + Nitrite  (cytosol)
   Genes: ECOG_RS23560 or ECOG_RS27755

27. Respiratory nitrate reductase, periplasmic (Menaquinol), periplasmatic (NO3rPmqpp)
   Menaquinol 8 [cytosol] + Nitrate [periplasm] → H2O [periplasm] + Menaquinone 8 [cytosol] + Nitrite [periplasm]

28. Ammonia-forming cytochrome c nitrite reductase, periplasmic (Ubiquinol), periplasmatic (NO2rPuqpp)
   2 H+ [periplasm] + Nitrite [periplasm] + 3 Ubiquinol-8 [cytosol] → 2 H2O [periplasm] + Ammonium [periplasm] + 3 Ubiquinone-8 [cytosol]

29. Trimethylamine N-oxide reductase (menaquinol 8) (TMAOR1), EC 1.6.6.9
   H+ + Menaquinol 8 + Trimethylamine N-oxide → H2O + Menaquinone 8 + trimethylamine  (cytosol)
   Genes: ECOG_RS17125 and ECOG_RS17120 and ECOG_RS17115

30. Trimethylamine N-oxide reductase menaquinol 8 (extracellular) irreversible, periplasmatic (TMAOR1epp)
   H+ [periplasm] + Menaquinol 8 [cytosol] + Trimethylamine N-oxide [periplasm] → H2O [periplasm] + Menaquinone 8 [cytosol] + trimethylamine [periplasm]

31. Trimethylamine N-oxide reductase demethylmenaquinol 8 (extracellular), periplasmatic (TMAOR2epp)
   2-Demethylmenaquinol 8 [cytosol] + H+ [periplasm] + Trimethylamine N-oxide [periplasm] ⇌ 2-Demethylmenaquinone 8 [cytosol] + H2O [periplasm] + trimethylamine [periplasm]

32. Hydrogenase (Demethylmenaquinone-8: 2 protons) (HYD3), EC 1.12.99.6
   2-Demethylmenaquinone 8 + Hydrogen → 2-Demethylmenaquinol 8  (cytosol)
   Genes: (ECOG_RS16770 or ECOG_RS06620) and (ECOG_RS06605 or ECOG_RS16775)

33. Dimethyl sulfoxide reductase (Demethylmenaquinol 8) (DMSOR2), EC 1.8.5.3
   2-Demethylmenaquinol 8 + Dimethyl sulfoxide → 2-Demethylmenaquinone 8 + Dimethyl sulfide + H2O  (cytosol)
   Genes: ECOG_RS17115 and ECOG_RS17120 and ECOG_RS17125

34. NADH dehydrogenase (demethylmenaquinone-8 & 0 protons) (NADH9), EC 1.6.5.3
   2-Demethylmenaquinone 8 + H+ + NADH → 2-Demethylmenaquinol 8 + NAD+  (cytosol)
   Genes: ECOG_RS16125 or WP_001295966.1

35. Dimethyl sulfoxide reductase (2-demethylmenaquinone), periplasmatic (DMSORdmqpp)
   2-Demethylmenaquinol 8 [cytosol] + Dimethyl sulfoxide [periplasm] → 2-Demethylmenaquinone 8 [cytosol] + Dimethyl sulfide [periplasm] + H2O [periplasm]

36. Trimethylamine N-oxide reductase (demethylmenaquinol 8) (TMAOR2), EC 1.6.6.9
   2-Demethylmenaquinol 8 + H+ + Trimethylamine N-oxide → 2-Demethylmenaquinone 8 + H2O + trimethylamine  (cytosol)
   Genes: ECOG_RS17125 and ECOG_RS17115 and ECOG_RS17120

37. NADH dehydrogenase (ubiquinone-8 ) (NADH5), EC 1.6.5.3
   H+ + NADH + Ubiquinone-8 → NAD+ + Ubiquinol-8  (cytosol)
   Genes: WP_001295966.1 or ECOG_RS16125

38. NADH dehydrogenase (ubiquinone-8 & 3.5 protons), periplasmatic (NADH6pp)
   4.5 H+ [cytosol] + NADH [cytosol] + Ubiquinone-8 [cytosol] → 3.5 H+ [periplasm] + NAD+ [cytosol] + Ubiquinol-8 [cytosol]

39. Nitrate reductase (Ubiquinol-8), periplasmatic (NO3R1pp)
   2 H+ [cytosol] + Nitrate [cytosol] + Ubiquinol-8 [cytosol] → H2O [cytosol] + 2 H+ [periplasm] + Nitrite [cytosol] + Ubiquinone-8 [cytosol]

40. Respiratory nitrate reductase, periplasmic (Ubiquinol), periplasmatic (NO3rPuqpp)
   Nitrate [periplasm] + Ubiquinol-8 [cytosol] → H2O [periplasm] + Nitrite [periplasm] + Ubiquinone-8 [cytosol]

41. sn-glycerol 3-phosphate:quinone oxidoreductase (SNG3PQOR)
   Glycerol 3-phosphate + Chinone ⇌ Dihydroxyacetone phosphate + Hydroquinone  (cytosol)
   Genes: WP_000448125.1